AGORA2 Bifidobacterium breve HPH0326: Pyrimidine catabolism
Organism: Bifidobacterium breve HPH0326
8 reactions and 3 genes.

1. NAD dependent dihydoorotic acid dehydrogenase
   (S)-dihydroorotate + NAD+ → H+ + NADH + Orotate  (cytosol)
   Genes: 1203540.3.1842_10.peg

2. DUTP Diphosphatase, EC 3.6.1.-, 3.6.1.23, 3.6.1.9
   dUTP + H2O → dUMP + H+ + Diphosphate  (cytosol)
   Genes: 6666666.58908.peg.1503

3. 5-Nucleotidase (dUMP), EC 3.1.3.5, 3.1.3.89
   dUMP + H2O → Deoxyuridine + phosphate  (cytosol)
   Genes: 6666666.58908.peg.840

4. 5-Nucleotidase (UMP), EC 3.1.3.5
   H2O + UMP → phosphate + Uridine  (cytosol)
   Genes: 6666666.58908.peg.840

5. 5-Nucleotidase (dCMP), EC 3.1.3.5, 3.1.3.89
   dCMP + H2O → Deoxycytidine + phosphate  (cytosol)
   Genes: 6666666.58908.peg.840

6. 5-Nucleotidase (CMP), EC 3.1.3.5, 3.1.3.91
   CMP + H2O → Cytidine + phosphate  (cytosol)
   Genes: 6666666.58908.peg.840

7. Cytidine Deaminase, EC 3.5.4.5
   Cytidine + H2O + H+ → Ammonium + Uridine  (cytosol)

8. 5-Nucleotidase (dTMP), EC 3.1.3.35, 3.1.3.5, 3.1.3.89
   dTMP + H2O → phosphate + Thymidine  (cytosol)
   Genes: 6666666.58908.peg.840